Pathway: Sphingolipid metabolism - Pasteurella multocida subsp. multocida Pm70
KEGG pathway pmu00600
Organism: Pasteurella multocida subsp. multocida Pm70 (Prokaryotes > Bacteria > other Gammaproteobacteria > Pasteurella)
The steps and any description are KEGG's general ones. This genome's genes are matched to them by orthology.
Class: Metabolism > Lipid metabolism

[Reactions]
GM4 => Galactosylceramide. Galactosylceramide + N-Acetylneuraminate <=> GM4 + H2O (R04018, EC 3.2.1.18). Catalysed by sialidase-1: PM0663, PM1000.
GM3 => Lactosylceramide. Lactosylceramide + N-Acetylneuraminate <=> GM3 + H2O (R03491, EC 3.2.1.18). Catalysed by sialidase-1: PM0663, PM1000.
